Achromobacter xylosoxidans GCA_001299115.1 (cristalzucsd/Achromobacter_xylosoxidans): Cell Envelope Biosynthesis
Organism: Achromobacter xylosoxidans
113 reactions and 66 genes.
The model file names no subsystems; reactions are grouped by the subsystem or pathway that their identifiers have in BiGG, VMH, KEGG or MetaCyc, so a group may be only a fragment of its pathway.

1. Phosphoglucosamine mutase, EC 5.4.2.10
   D-Glucosamine 1-phosphate ⇌ D-Glucosamine 6-phosphate  (cytoplasm)
   Genes: G_CUI73516__46__1

2. UTP-glucose-1-phosphate uridylyltransferase (irreversible), EC 2.7.7.9, 2.7.7.64
   H+ + UTP + D-Glucose 1-phosphate → Diphosphate + UDPglucose  (cytoplasm)
   Genes: G_CUI96322__46__1

3. UDPglucose 6-dehydrogenase, EC 1.1.1.22
   2 NAD+ + UDPglucose + H2O → 3 H+ + 2 NADH + UDP-D-glucuronate  (cytoplasm)
   Genes: G_CUJ43402__46__1 or G_CUI84453__46__1

4. Undecaprenyl-phosphate glucose phosphotransferase
   UDPglucose + Undecaprenyl phosphate ⇌ Undecaprenol-diphosphate-glucose + UMP  (cytoplasm)
   Genes: G_CUI50764__46__1

5. Glucosamine-1-phosphate N-acetyltransferase, EC 2.3.1.4, 2.3.1.157
   D-Glucosamine 1-phosphate + Acetyl-CoA → H+ + N-Acetyl-D-glucosamine 1-phosphate + CoA  (cytoplasm)
   Genes: G_CUJ43362__46__1

6. UDP-N-acetylglucosamine diphosphorylase, EC 2.7.7.23
   H+ + N-Acetyl-D-glucosamine 1-phosphate + UTP → Diphosphate + UDP-N-acetyl-D-glucosamine  (cytoplasm)
   Genes: G_CUJ43362__46__1

7. UDP-N-acetylglucosamine 1-carboxyvinyltransferase, EC 2.5.1.7
   Phosphoenolpyruvate + UDP-N-acetyl-D-glucosamine → Phosphate + UDP-N-acetyl-3-O-(1-carboxyvinyl)-D-glucosamine  (cytoplasm)
   Genes: G_CUI31467__46__1 or G_CUJ42408__46__1

8. UDP-N-acetylenolpyruvoylglucosamine reductase, EC 1.3.1.98
   H+ + UDP-N-acetyl-3-O-(1-carboxyvinyl)-D-glucosamine + NADPH → UDP-N-acetylmuramate + NADP+  (cytoplasm)
   Genes: G_CUI99681__46__1

9. UDP-N-acetylmuramoyl-L-alanine synthetase, EC 6.3.2.8
   UDP-N-acetylmuramate + ATP + L-Alanine → H+ + ADP + Phosphate + UDP-N-acetylmuramoyl-L-alanine  (cytoplasm)
   Genes: G_CUJ68204__46__1

10. UDP-N-acetylmuramoyl-L-alanyl-D-glutamate synthetase, EC 6.3.2.9
   ATP + UDP-N-acetylmuramoyl-L-alanine + D-Glutamate → H+ + ADP + Phosphate + UDP-N-acetylmuramoyl-L-alanyl-D-glutamate  (cytoplasm)
   Genes: G_CUJ68251__46__1

11. UDP-N-acetylmuramoyl-L-alanyl-D-glutamyl-meso-2,6-diaminopimelate synthetase, EC 6.3.2.13
   ATP + Meso-2,6-Diaminoheptanedioate + UDP-N-acetylmuramoyl-L-alanyl-D-glutamate → H+ + ADP + Phosphate + UDP-N-acetylmuramoyl-L-alanyl-D-gamma-glutamyl-meso-2,6-diaminopimelate  (cytoplasm)
   Genes: G_CUJ68278__46__1

12. UDP-N-acetylmuramoyl-L-alanyl-D-glutamyl-meso-2,6-diaminopimeloyl-D-alanyl-D-alanine synthetase, EC 6.3.2.10
   ATP + UDP-N-acetylmuramoyl-L-alanyl-D-gamma-glutamyl-meso-2,6-diaminopimelate + D-Alanyl-D-alanine → H+ + ADP + Phosphate + UDP-N-acetylmuramoyl-L-alanyl-D-glutamyl-meso-2,6-diaminopimeloyl-D-alanyl-D-alanine  (cytoplasm)
   Genes: G_CUJ68278__46__1

13. Phospho-N-acetylmuramoyl-pentapeptide-transferase (meso-2,6-diaminopimelate), EC 2.7.8.13
   UDP-N-acetylmuramoyl-L-alanyl-D-glutamyl-meso-2,6-diaminopimeloyl-D-alanyl-D-alanine + Undecaprenyl phosphate → UMP + Undecaprenyl-diphospho-N-acetylmuramoyl-L-alanyl-D-glutamyl-meso-2,6-diaminopimeloyl-D-alanyl-D-alanine  (cytoplasm)
   Genes: G_CUJ68266__46__1

14. UDP-N-acetylglucosamine-N-acetylmuramyl-(pentapeptide)pyrophosphoryl-undecaprenol N-acetylglucosamine transferase, EC 2.4.1.227
   Undecaprenyl-diphospho-N-acetylmuramoyl-L-alanyl-D-glutamyl-meso-2,6-diaminopimeloyl-D-alanyl-D-alanine + UDP-N-acetyl-D-glucosamine → H+ + Undecaprenyl-diphospho-N-acetylmuramoyl-(N-acetylglucosamine)-L-ala-D-glu-meso-2,6-diaminopimeloyl-D-ala-D-ala + UDP  (cytoplasm)
   Genes: G_CUJ68221__46__1

15. UDP-N-acetylglucosamine 2-epimerase, EC 5.1.3.14
   UDP-N-acetyl-D-glucosamine ⇌ UDP-N-acetyl-D-mannosamine  (cytoplasm)
   Genes: G_CUJ06757__46__1

16. UDP-N-acetyl-D-mannosamine oxidoreductase, EC 1.1.1.336
   2 NAD+ + UDP-N-acetyl-D-mannosamine + H2O → 3 H+ + UDP-N-acetyl-D-mannosaminouronate + 2 NADH  (cytoplasm)
   Genes: G_CUI58134__46__1

17. UDP-N-acetylglucosamine:undecaprenylphosphate N-acetylglucosamine -1-phosphate transferase
   UDP-N-acetyl-D-glucosamine + Undecaprenyl phosphate → UMP + Undecaprenyl diphospho N-acetyl-glucosamine  (cytoplasm)
   Genes: G_CUI58111__46__1

18. Mannose-1-phosphate guanylyltransferase (GDP), EC 2.7.7.22
   H+ + D-Mannose 1-phosphate + GDP → Phosphate + GDP-D-mannose  (cytoplasm)
   Genes: G_CUI50812__46__1

19. GDP-D-mannose dehydratase, EC 4.2.1.47
   GDP-D-mannose → H2O + GDP-4-dehydro-6-deoxy-D-mannose  (cytoplasm)
   Genes: G_CUI50859__46__1

20. GDP-4-dehydro-6-deoxy-D-mannose epimerase, EC 5
   GDP-4-dehydro-6-deoxy-D-mannose → GDP-4-oxo-L-fucose  (cytoplasm)
   Genes: G_CUI50889__46__1

21. GDP-4-oxo-L-fucose reductase, EC 1.1.1.271
   H+ + GDP-4-oxo-L-fucose + NADPH → NADP+ + GDP-L-fucose  (cytoplasm)
   Genes: G_CUI50889__46__1

22. GDP-mannose mannosyl hydrolase
   GDP-D-mannose + H2O → H+ + GDP + D-Mannose  (cytoplasm)
   Genes: G_CUI50787__46__1

23. Myo-inositol 1-phosphatase, EC 3.1.3.25
   1D-myo-Inositol 1-phosphate + H2O → Phosphate + Myo-Inositol  (cytoplasm)
   Genes: G_CUJ67873__46__1 or G_CUJ53223__46__1

24. Fatty-acid-CoA ligase (hexadecanoate transport via vectoral Co-A coupling)
   Hexadecanoate (n-C16:0) [periplasm] + H+ [periplasm] + ATP [cytoplasm] + CoA [cytoplasm] → H+ [cytoplasm] + Diphosphate [cytoplasm] + Palmitoyl-CoA (n-C16:0CoA) [cytoplasm] + AMP [cytoplasm]
   Genes: G_CUJ67890__46__1 or G_CUI93352__46__1 or G_CUI95332__46__1 or G_CUJ65552__46__1 or G_CUJ65343__46__1 or G_CUJ38285__46__1 or G_CUI89628__46__1 or G_CUI26270__46__1 or G_CUI34650__46__1 or G_CUI43992__46__1 or G_CUI49394__46__1 or G_CUI51407__46__1 or G_CUJ51967__46__1 or G_CUJ51967__46__1 or G_CUI72141__46__1 or G_CUJ72356__46__1 or G_CUJ25731__46__1

25. Fatty-acid-CoA thioesterase (hexadecanoate), EC 3.1.2.22, 3.1.2.2
   Palmitoyl-CoA (n-C16:0CoA) + H2O → H+ + Hexadecanoate (n-C16:0) + CoA  (cytoplasm)
   Genes: G_CUJ46169__46__1

26. Acyl-[acyl-carrier-protein] synthetase  (n-C16:0), EC 6.2.1.20
   ATP + Hexadecanoate (n-C16:0) + Acyl carrier protein → Diphosphate + AMP + Palmitoyl-ACP (n-C16:0ACP)  (cytoplasm)
   Genes: G_CUJ10206__46__1

27. 3-oxoacyl-[acyl-carrier-protein] synthase (n-C18:0), EC 2.3.1.41
   H+ + Malonyl-[acyl-carrier protein] + Palmitoyl-ACP (n-C16:0ACP) → 3-Oxooctadecanoyl-[acyl-carrier protein] + CO2 + Acyl carrier protein  (cytoplasm)
   Genes: G_CUJ56926__46__1 or G_CUJ56867__46__1 or G_CUJ28729__46__1

28. 3-oxoacyl-[acyl-carrier-protein] reductase (n-C18:0), EC 1.1.1.100
   H+ + NADPH + 3-Oxooctadecanoyl-[acyl-carrier protein] ⇌ (R)-3-Hydroxyoctadecanoyl-[acyl-carrier protein] + NADP+  (cytoplasm)
   Genes: G_CUJ10235__46__1 or G_CUJ56907__46__1

29. 3-hydroxyacyl-[acyl-carrier-protein] dehydratase (n-C18:0), EC 4.2.1.61, 4.2.1.-, 2.3.1.-
   (R)-3-Hydroxyoctadecanoyl-[acyl-carrier protein] → Trans-octadec-2-enoyl-[acyl-carrier protein] + H2O  (cytoplasm)
   Genes: G_CUI78785__46__1

30. Enoyl-[acyl-carrier-protein] reductase (NADH) (n-C18:0), EC 1.3.1.9
   H+ + Trans-octadec-2-enoyl-[acyl-carrier protein] + NADH → NAD+ + Octadecanoyl-ACP (n-C18:0ACP)  (cytoplasm)
   Genes: G_CUJ60695__46__1 or G_CUI82821__46__1 or G_CUI69927__46__1

31. Enoyl-[acyl-carrier-protein] reductase (NADPH) (n-C18:0), EC 1.3.1.10
   H+ + Trans-octadec-2-enoyl-[acyl-carrier protein] + NADPH → NADP+ + Octadecanoyl-ACP (n-C18:0ACP)  (cytoplasm)
   Genes: G_CUJ51466__46__1 or G_CUI69910__46__1

32. Acyl-[acyl-carrier-protein] synthetase (n-C14:0), EC 6.2.1.20
   ATP + Tetradecanoate (n-C14:0) + Acyl carrier protein → Diphosphate + AMP + Myristoyl-ACP (n-C14:0ACP)  (cytoplasm)
   Genes: G_CUJ10206__46__1

33. 3-oxoacyl-[acyl-carrier-protein] synthase (n-C16:0), EC 2.3.1.86
   H+ + Malonyl-[acyl-carrier protein] + Myristoyl-ACP (n-C14:0ACP) → 3-Oxohexadecanoyl-[acyl-carrier protein] + CO2 + Acyl carrier protein  (cytoplasm)
   Genes: G_CUJ10179__46__1

34. 3-oxoacyl-[acyl-carrier-protein] reductase (n-C16:0), EC 2.3.1.86, 2.3.1.-, 2.3.1.85, 1.1.1.100
   H+ + NADPH + 3-Oxohexadecanoyl-[acyl-carrier protein] ⇌ NADP+ + R-3-hydroxypalmitoyl-[acyl-carrier protein]  (cytoplasm)
   Genes: G_CUJ10235__46__1

35. 3-hydroxyacyl-[acyl-carrier-protein] dehydratase (n-C16:0), EC 2.3.1.85, 2.3.1.86, 4.2.1.61, 4.2.1.59, 2.3.1.-
   R-3-hydroxypalmitoyl-[acyl-carrier protein] → Trans-Hexadec-2-enoyl-[acyl-carrier protein] + H2O  (cytoplasm)
   Genes: G_CUJ56891__46__1 or G_CUI78785__46__1

36. Enoyl-[acyl-carrier-protein] reductase (NADPH) (n-C16:0), EC 1.3.1.10
   H+ + Trans-Hexadec-2-enoyl-[acyl-carrier protein] + NADPH → NADP+ + Palmitoyl-ACP (n-C16:0ACP)  (cytoplasm)
   Genes: G_CUI69927__46__1

37. Enoyl-[acyl-carrier-protein] reductase (NADH) (n-C16:0), EC 1.3.1.9
   H+ + Trans-Hexadec-2-enoyl-[acyl-carrier protein] + NADH → NAD+ + Palmitoyl-ACP (n-C16:0ACP)  (cytoplasm)
   Genes: G_CUJ60695__46__1 or G_CUI82821__46__1 or G_CUI69927__46__1

38. Acyl-[acyl-carrier-protein] synthetase  (n-C14:1), EC 6.2.1.20
   ATP + Tetradecenoate (n-C14:1) + Acyl carrier protein → Cis-tetradec-7-enoyl-[acyl-carrier protein] (n-C14:1) + Diphosphate + AMP  (cytoplasm)
   Genes: G_CUJ10206__46__1

39. 3-oxoacyl-[acyl-carrier-protein] synthase (n-C16:1), EC 2.3.1.41
   H+ + Cis-tetradec-7-enoyl-[acyl-carrier protein] (n-C14:1) + Malonyl-[acyl-carrier protein] → 3-oxo-cis-palm-9-eoyl-[acyl-carrier protein] + CO2 + Acyl carrier protein  (cytoplasm)
   Genes: G_CUJ56926__46__1 or G_CUJ56867__46__1 or G_CUJ28729__46__1

40. 3-oxoacyl-[acyl-carrier-protein] reductase (n-C16:1), EC 1.1.1.100
   H+ + 3-oxo-cis-palm-9-eoyl-[acyl-carrier protein] + NADPH → (R)-3-hydroxy-cis-palm-9-eoyl-[acyl-carrier protein] + NADP+  (cytoplasm)
   Genes: G_CUJ10235__46__1 or G_CUJ56907__46__1

41. 3-hydroxyacyl-[acyl-carrier-protein] dehydratase (n-C16:1), EC 4.2.1.61
   (R)-3-hydroxy-cis-palm-9-eoyl-[acyl-carrier protein] → Trans-3-cis-9-palmitoleoyl-[acyl-carrier protein] + H2O  (cytoplasm)
   Genes: G_CUI78785__46__1

42. Enoyl-[acyl-carrier-protein] reductase (NADH) (n-C16:1), EC 1.3.1.9
   H+ + Trans-3-cis-9-palmitoleoyl-[acyl-carrier protein] + NADH → NAD+ + Cis-hexadec-9-enoyl-[acyl-carrier protein] (n-C16:1)  (cytoplasm)
   Genes: G_CUJ60695__46__1 or G_CUI82821__46__1 or G_CUI69927__46__1

43. 3-oxoacyl-[acyl-carrier-protein] synthase (n-C18:1), EC 2.3.1.179
   H+ + Cis-hexadec-9-enoyl-[acyl-carrier protein] (n-C16:1) + Malonyl-[acyl-carrier protein] → 3-oxo-cis-vacc-11-enoyl-[acyl-carrier protein] + CO2 + Acyl carrier protein  (cytoplasm)
   Genes: G_CUJ10179__46__1

44. 3-oxoacyl-[acyl-carrier-protein] reductase (n-C18:1), EC 1.1.1.100
   H+ + 3-oxo-cis-vacc-11-enoyl-[acyl-carrier protein] + NADPH → NADP+ + (R)-3-hydroxy-cis-vacc-11-enoyl-[acyl-carrier protein]  (cytoplasm)
   Genes: G_CUJ10235__46__1 or G_CUJ56907__46__1

45. 3-hydroxyacyl-[acyl-carrier-protein] dehydratase (n-C18:1), EC 4.2.1.61
   (R)-3-hydroxy-cis-vacc-11-enoyl-[acyl-carrier protein] → Trans-3-cis-11-vacceoyl-[acyl-carrier protein] + H2O  (cytoplasm)
   Genes: G_CUI78785__46__1

46. Enoyl-[acyl-carrier-protein] reductase (NADH) (n-C18:1), EC 1.3.1.9
   H+ + Trans-3-cis-11-vacceoyl-[acyl-carrier protein] + NADH → NAD+ + Cis-octadec-11-enoyl-[acyl-carrier protein] (n-C18:1)  (cytoplasm)
   Genes: G_CUJ60695__46__1 or G_CUI82821__46__1 or G_CUI69927__46__1

47. Enoyl-[acyl-carrier-protein] reductase (NADPH) (n-C18:1), EC 1.3.1.10
   H+ + Trans-3-cis-11-vacceoyl-[acyl-carrier protein] + NADPH → NADP+ + Cis-octadec-11-enoyl-[acyl-carrier protein] (n-C18:1)  (cytoplasm)
   Genes: G_CUI69927__46__1

48. Acyl-[acyl-carrier-protein] synthetase  (n-C16:1)
   Hexadecenoate (n-C16:1) + ATP + Acyl carrier protein → Cis-hexadec-9-enoyl-[acyl-carrier protein] (n-C16:1) + Diphosphate + AMP  (cytoplasm)
   Genes: G_CUJ10206__46__1

49. Acyl-[acyl-carrier-protein] synthetase  (n-C18:1)
   Octadecenoate (n-C18:1) + ATP + Acyl carrier protein → Diphosphate + Cis-octadec-11-enoyl-[acyl-carrier protein] (n-C18:1) + AMP  (cytoplasm)
   Genes: G_CUJ10206__46__1

50. Acyl-[acyl-carrier-protein] synthetase  (n-C10:0), EC 6.2.1.20
   Decanoate (n-C10:0) + ATP + Acyl carrier protein → Diphosphate + Decanoyl-ACP (n-C10:0ACP) + AMP  (cytoplasm)
   Genes: G_CUJ04768__46__1

51. 3-oxoacyl-[acyl-carrier-protein] synthase (n-C12:0), EC 2.3.1.86
   H+ + Decanoyl-ACP (n-C10:0ACP) + Malonyl-[acyl-carrier protein] → 3-Oxododecanoyl-[acyl-carrier protein] + CO2 + Acyl carrier protein  (cytoplasm)
   Genes: G_CUJ10179__46__1

52. 3-oxoacyl-[acyl-carrier-protein] reductase (n-C12:0), EC 2.3.1.86, 2.3.1.-, 2.3.1.85, 1.1.1.100
   H+ + NADPH + 3-Oxododecanoyl-[acyl-carrier protein] ⇌ NADP+ + (R)-3-Hydroxydodecanoyl-[acyl-carrier protein]  (cytoplasm)
   Genes: G_CUJ10235__46__1

53. 3-hydroxyacyl-[acyl-carrier-protein] dehydratase (n-C12:0), EC 2.3.1.85, 4.2.1.58, 4.2.1.60, 2.3.1.86, 4.2.1.61, 4.2.1.59, 2.3.1.-
   (R)-3-Hydroxydodecanoyl-[acyl-carrier protein] → H2O + Trans-Dodec-2-enoyl-[acyl-carrier protein]  (cytoplasm)
   Genes: G_CUI78785__46__1

54. Enoyl-[acyl-carrier-protein] reductase (NADPH) (n-C12:0), EC 2.3.1.86
   H+ + Trans-Dodec-2-enoyl-[acyl-carrier protein] + NADPH → NADP+ + Dodecanoyl-ACP (n-C12:0ACP)  (cytoplasm)
   Genes: G_CUI69927__46__1

55. 3-oxoacyl-[acyl-carrier-protein] synthase (n-C14:0), EC 2.3.1.86
   H+ + Dodecanoyl-ACP (n-C12:0ACP) + Malonyl-[acyl-carrier protein] → 3-Oxotetradecanoyl-[acyl-carrier protein] + CO2 + Acyl carrier protein  (cytoplasm)
   Genes: G_CUJ10179__46__1

56. 3-oxoacyl-[acyl-carrier-protein] reductase (n-C14:0), EC 2.3.1.86, 2.3.1.-, 2.3.1.85, 1.1.1.100
   H+ + NADPH + 3-Oxotetradecanoyl-[acyl-carrier protein] ⇌ NADP+ + (R)-3-Hydroxytetradecanoyl-[acyl-carrier protein]  (cytoplasm)
   Genes: G_CUJ10235__46__1

57. 3-hydroxyacyl-[acyl-carrier-protein] dehydratase (n-C14:0), EC 2.3.1.85, 2.3.1.86, 4.2.1.61, 4.2.1.59, 2.3.1.-
   (R)-3-Hydroxytetradecanoyl-[acyl-carrier protein] → H2O + Trans-Tetradec-2-enoyl-[acyl-carrier protein]  (cytoplasm)
   Genes: G_CUJ56891__46__1 or G_CUI78785__46__1

58. Enoyl-[acyl-carrier-protein] reductase (NADH) (n-C14:0), EC 2.3.1.-
   H+ + Trans-Tetradec-2-enoyl-[acyl-carrier protein] + NADH → NAD+ + Myristoyl-ACP (n-C14:0ACP)  (cytoplasm)
   Genes: G_CUI69927__46__1

59. Enoyl-[acyl-carrier-protein] reductase (NADPH) (n-C14:0), EC 2.3.1.86
   H+ + Trans-Tetradec-2-enoyl-[acyl-carrier protein] + NADPH → NADP+ + Myristoyl-ACP (n-C14:0ACP)  (cytoplasm)
   Genes: G_CUI69927__46__1

60. Acyl-[acyl-carrier-protein] synthetase  (n-C8:0), EC 6.2.1.
   Octanoate (n-C8:0) + ATP + Acyl carrier protein → Diphosphate + Octanoyl-ACP (n-C8:0ACP) + AMP  (cytoplasm)
   Genes: G_CUJ10206__46__1 and G_CUJ73198__46__1

61. 3-oxoacyl-[acyl-carrier-protein] synthase (n-C10:0), EC 2.3.1.86
   H+ + Octanoyl-ACP (n-C8:0ACP) + Malonyl-[acyl-carrier protein] → 3-Oxodecanoyl-[acyl-carrier protein] + CO2 + Acyl carrier protein  (cytoplasm)
   Genes: G_CUJ10179__46__1

62. 3-oxoacyl-[acyl-carrier-protein] reductase (n-C10:0), EC 2.3.1.86, 2.3.1.-, 2.3.1.85, 1.1.1.100
   H+ + 3-Oxodecanoyl-[acyl-carrier protein] + NADPH ⇌ NADP+ + (R)-3-Hydroxydecanoyl-[acyl-carrier protein]  (cytoplasm)
   Genes: G_CUJ10235__46__1 or G_CUJ56907__46__1

63. 3-hydroxyacyl-[acyl-carrier-protein] dehydratase (n-C10:0), EC 2.3.1.85, 4.2.1.58, 4.2.1.60, 2.3.1.86, 4.2.1.61, 4.2.1.59, 2.3.1.-
   (R)-3-Hydroxydecanoyl-[acyl-carrier protein] → Trans-Dec-2-enoyl-[acyl-carrier protein] + H2O  (cytoplasm)
   Genes: G_CUJ56891__46__1 or G_CUI78785__46__1

64. Enoyl-[acyl-carrier-protein] reductase (NADPH) (n-C10:0), EC 2.3.1.86
   H+ + Trans-Dec-2-enoyl-[acyl-carrier protein] + NADPH → NADP+ + Decanoyl-ACP (n-C10:0ACP)  (cytoplasm)
   Genes: G_CUI69927__46__1

65. Enoyl-[acyl-carrier-protein] reductase (NADH) (n-C10:0), EC 2.3.1.-
   H+ + Trans-Dec-2-enoyl-[acyl-carrier protein] + NADH → NAD+ + Decanoyl-ACP (n-C10:0ACP)  (cytoplasm)
   Genes: G_CUI69927__46__1

66. Acyl-[acyl-carrier-protein] synthetase  (n-C18:0), EC 6.2.1.20
   Octadecanoate (n-C18:0) + ATP + Acyl carrier protein → Diphosphate + Octadecanoyl-ACP (n-C18:0ACP) + AMP  (cytoplasm)
   Genes: G_CUJ10206__46__1

67. Acyl-[acyl-carrier-protein] synthetase  (n-C12:0), EC 6.2.1.
   ATP + Dodecanoate (n-C12:0) + Acyl carrier protein → Diphosphate + Dodecanoyl-ACP (n-C12:0ACP) + AMP  (cytoplasm)
   Genes: G_CUJ10206__46__1

68. Enoyl-[acyl-carrier-protein] reductase (NADH) (n-C12:0), EC 2.3.1.-
   H+ + Trans-Dodec-2-enoyl-[acyl-carrier protein] + NADH → NAD+ + Dodecanoyl-ACP (n-C12:0ACP)  (cytoplasm)
   Genes: G_CUI69927__46__1

69. Enoyl-[acyl-carrier-protein] reductase (NADPH) (n-C16:1), EC 1.3.1.10
   H+ + Trans-3-cis-9-palmitoleoyl-[acyl-carrier protein] + NADPH → Cis-hexadec-9-enoyl-[acyl-carrier protein] (n-C16:1) + NADP+  (cytoplasm)
   Genes: G_CUI69927__46__1

70. Fatty-acid-CoA ligase (octadecanoate transport via vectoral Co-A coupling)
   H+ [periplasm] + ATP [cytoplasm] + Octadecanoate (n-C18:0) [periplasm] + CoA [cytoplasm] → H+ [cytoplasm] + Diphosphate [cytoplasm] + Stearoyl-CoA (n-C18:0CoA) [cytoplasm] + AMP [cytoplasm]
   Genes: G_CUJ67890__46__1 or G_CUI93352__46__1 or G_CUI95332__46__1 or G_CUJ65552__46__1 or G_CUJ65343__46__1 or G_CUJ38285__46__1 or G_CUI89628__46__1 or G_CUI26270__46__1 or G_CUI34650__46__1 or G_CUI43992__46__1 or G_CUI49394__46__1 or G_CUI51407__46__1 or G_CUJ51967__46__1 or G_CUJ51967__46__1 or G_CUI72141__46__1 or G_CUJ72356__46__1 or G_CUJ25731__46__1

71. Fatty-acid-CoA thioesterase (octadecanoate), EC 3.1.2.2
   H2O + Stearoyl-CoA (n-C18:0CoA) → H+ + Octadecanoate (n-C18:0) + CoA  (cytoplasm)
   Genes: G_CUJ67006__46__1

72. Undecaprenyl-diphosphatase
   Undecaprenyl diphosphate + H2O → H+ + Phosphate + Undecaprenyl phosphate  (cytoplasm)
   Genes: G_CUI66879__46__1 or G_CUJ53031__46__1

73. Undecaprenyl-diphosphatase (periplasm)
   Undecaprenyl diphosphate + H2O → H+ + Undecaprenyl phosphate + Phosphate  (periplasm)
   Genes: G_CUI66879__46__1 or G_CUJ53031__46__1

74. Fatty-acid-CoA ligase (octanoate transport via vectoral Co-A coupling)
   H+ [periplasm] + ATP [cytoplasm] + Octanoate (n-C8:0) [periplasm] + CoA [cytoplasm] → H+ [cytoplasm] + Octanoyl-CoA (n-C8:0CoA) [cytoplasm] + Diphosphate [cytoplasm] + AMP [cytoplasm]
   Genes: G_CUI72141__46__1 or G_CUI51407__46__1

75. Fatty-acid-CoA ligase (hexanoate transport via vectoral Co-A coupling)
   H+ [periplasm] + ATP [cytoplasm] + Hexanoate (n-C6:0) [periplasm] + CoA [cytoplasm] → H+ [cytoplasm] + Diphosphate [cytoplasm] + Hexanoyl-CoA (n-C6:0CoA) [cytoplasm] + AMP [cytoplasm]
   Genes: G_CUI72141__46__1 or G_CUI51407__46__1

76. Fatty-acid-CoA ligase (decanoate transport via vectoral Co-A coupling)
   H+ [periplasm] + ATP [cytoplasm] + CoA [cytoplasm] + Decanoate (n-C10:0) [periplasm] → H+ [cytoplasm] + Diphosphate [cytoplasm] + Decanoyl-CoA (n-C10:0CoA) [cytoplasm] + AMP [cytoplasm]
   Genes: G_CUI72141__46__1 or G_CUI51407__46__1

77. Fatty-acid-CoA thioesterase (decanoate), EC 3.1.2.2
   H2O + Decanoyl-CoA (n-C10:0CoA) → Decanoate (n-C10:0) + H+ + CoA  (cytoplasm)
   Genes: G_CUI82632__46__1

78. Fatty-acid-CoA ligase (dodecanoate transport via vectoral Co-A coupling)
   H+ [periplasm] + ATP [cytoplasm] + Dodecanoate (n-C12:0) [periplasm] + CoA [cytoplasm] → H+ [cytoplasm] + Dodecanoyl-CoA (n-C12:0CoA) [cytoplasm] + Diphosphate [cytoplasm] + AMP [cytoplasm]
   Genes: G_CUI72141__46__1 or G_CUI51407__46__1

79. Fatty-acid-CoA thioesterase (dodecanoate), EC 3.1.2.2
   Dodecanoyl-CoA (n-C12:0CoA) + H2O → H+ + Dodecanoate (n-C12:0) + CoA  (cytoplasm)

80. D-alanine-D-alanine ligase (reversible), EC 6.3.2.4
   ATP + 2 D-Alanine ⇌ H+ + ADP + Phosphate + D-Alanyl-D-alanine  (cytoplasm)
   Genes: G_CUJ68189__46__1

81. Fatty-acid-CoA ligase (octadecenoate transport via vectoral Co-A coupling)
   Octadecenoate (n-C18:1) [periplasm] + H+ [periplasm] + ATP [cytoplasm] + CoA [cytoplasm] → H+ [cytoplasm] + Octadecenoyl-CoA (n-C18:1CoA) [cytoplasm] + Diphosphate [cytoplasm] + AMP [cytoplasm]
   Genes: G_CUI72141__46__1 or G_CUI51407__46__1

82. Fatty-acid-CoA ligase (tetradecenoate transport via vectoral Co-A coupling)
   H+ [periplasm] + ATP [cytoplasm] + Tetradecenoate (n-C14:1) [periplasm] + CoA [cytoplasm] → H+ [cytoplasm] + Tetradecenoyl-CoA (n-C14:1CoA) [cytoplasm] + Diphosphate [cytoplasm] + AMP [cytoplasm]
   Genes: G_CUI72141__46__1 or G_CUI51407__46__1

83. Fatty-acid-CoA ligase (hexadecenoate transport via vectoral Co-A coupling)
   H+ [periplasm] + ATP [cytoplasm] + CoA [cytoplasm] + Hexadecenoate (n-C16:1) [periplasm] → H+ [cytoplasm] + Hexadecenoyl-CoA (n-C16:1CoA) [cytoplasm] + Diphosphate [cytoplasm] + AMP [cytoplasm]
   Genes: G_CUI72141__46__1 or G_CUI51407__46__1

84. Fatty-acid-CoA thioesterase (hexadecenoate)
   Hexadecenoyl-CoA (n-C16:1CoA) + H2O → H+ + Hexadecenoate (n-C16:1) + CoA  (cytoplasm)
   Genes: G_CUJ46169__46__1

85. 3-oxoacyl-[acyl-carrier-protein] synthase (n-C12:1), EC 2.3.1.41
   H+ + Malonyl-[acyl-carrier protein] + Cis-dec-3-enoyl-[acyl-carrier protein] (n-C10:1) → 3-oxo-cis-dodec-5-enoyl-[acyl-carrier protein] + CO2 + Acyl carrier protein  (cytoplasm)
   Genes: G_CUJ56926__46__1 or G_CUJ56867__46__1 or G_CUJ28729__46__1

86. 3-oxoacyl-[acyl-carrier-protein] reductase (n-C12:1), EC 1.1.1.100
   3-oxo-cis-dodec-5-enoyl-[acyl-carrier protein] + H+ + NADPH → NADP+ + (R)-3-hydroxy-cis-dodec-5-enoyl-[acyl-carrier protein]  (cytoplasm)
   Genes: G_CUJ10235__46__1 or G_CUJ56907__46__1

87. 3-hydroxyacyl-[acyl-carrier-protein] dehydratase (n-C12:1), EC 4.2.1.61
   (R)-3-hydroxy-cis-dodec-5-enoyl-[acyl-carrier protein] → Trans-3-cis-5-dodecenoyl-[acyl-carrier protein] + H2O  (cytoplasm)
   Genes: G_CUI78785__46__1

88. Enoyl-[acyl-carrier-protein] reductase (NADPH) (n-C12:1), EC 1.3.1.10
   H+ + Trans-3-cis-5-dodecenoyl-[acyl-carrier protein] + NADPH → NADP+ + Cis-dodec-5-enoyl-[acyl-carrier protein] (n-C12:1)  (cytoplasm)
   Genes: G_CUI69927__46__1

89. 3-oxoacyl-[acyl-carrier-protein] synthase (n-C14:1), EC 2.3.1.41
   H+ + Cis-dodec-5-enoyl-[acyl-carrier protein] (n-C12:1) + Malonyl-[acyl-carrier protein] → CO2 + 3-oxo-cis-myristol-7-eoyl-[acyl-carrier protein] + Acyl carrier protein  (cytoplasm)
   Genes: G_CUJ56926__46__1 or G_CUJ56867__46__1 or G_CUJ28729__46__1

90. 3-oxoacyl-[acyl-carrier-protein] reductase (n-C14:1), EC 1.1.1.100
   H+ + NADPH + 3-oxo-cis-myristol-7-eoyl-[acyl-carrier protein] → NADP+ + (R)-3-hydroxy-cis-myristol-7-eoyl-[acyl-carrier protein]  (cytoplasm)
   Genes: G_CUJ10235__46__1 or G_CUJ56907__46__1

91. 3-hydroxyacyl-[acyl-carrier-protein] dehydratase (n-C14:1), EC 4.2.1.61
   (R)-3-hydroxy-cis-myristol-7-eoyl-[acyl-carrier protein] → Trans-3-cis-7-myristoleoyl-[acyl-carrier protein] + H2O  (cytoplasm)
   Genes: G_CUI78785__46__1

92. Enoyl-[acyl-carrier-protein] reductase (NADPH) (n-C14:1), EC 1.3.1.10
   H+ + Trans-3-cis-7-myristoleoyl-[acyl-carrier protein] + NADPH → Cis-tetradec-7-enoyl-[acyl-carrier protein] (n-C14:1) + NADP+  (cytoplasm)
   Genes: G_CUI69927__46__1

93. Enoyl-[acyl-carrier-protein] reductase (NADH) (n-C14:1), EC 1.3.1.9
   H+ + Trans-3-cis-7-myristoleoyl-[acyl-carrier protein] + NADH → NAD+ + Cis-tetradec-7-enoyl-[acyl-carrier protein] (n-C14:1)  (cytoplasm)
   Genes: G_CUJ60695__46__1 or G_CUI82821__46__1 or G_CUI69927__46__1

94. Enoyl-[acyl-carrier-protein] reductase (NADH) (n-C12:1), EC 1.3.1.9
   H+ + Trans-3-cis-5-dodecenoyl-[acyl-carrier protein] + NADH → NAD+ + Cis-dodec-5-enoyl-[acyl-carrier protein] (n-C12:1)  (cytoplasm)
   Genes: G_CUJ60695__46__1 or G_CUI82821__46__1 or G_CUI69927__46__1

95. 3-oxoacyl-[acyl-carrier-protein] reductase (n-C4:0), EC 1.1.1.100
   H+ + Acetoacetyl-ACP + NADPH ⇌ NADP+ + (3R)-3-Hydroxyacyl-[acyl-carrier protein]  (cytoplasm)
   Genes: G_CUJ10235__46__1 or G_CUJ56907__46__1

96. 3-hydroxyacyl-[acyl-carrier-protein] dehydratase (n-C4:0), EC 4.2.1.58
   (3R)-3-Hydroxyacyl-[acyl-carrier protein] → H2O + But-2-enoyl-[acyl-carrier protein]  (cytoplasm)
   Genes: G_CUI78785__46__1

97. Enoyl-[acyl-carrier-protein] reductase (NADPH) (n-C4:0), EC 2.3.1.86
   H+ + NADPH + But-2-enoyl-[acyl-carrier protein] → Butyryl-ACP (n-C4:0ACP) + NADP+  (cytoplasm)
   Genes: G_CUI69927__46__1

98. 3-oxoacyl-[acyl-carrier-protein] synthase (n-C6:0), EC 2.3.1.86
   H+ + Butyryl-ACP (n-C4:0ACP) + Malonyl-[acyl-carrier protein] → 3-Oxohexanoyl-[acyl-carrier protein] + CO2 + Acyl carrier protein  (cytoplasm)
   Genes: G_CUJ10179__46__1

99. 3-oxoacyl-[acyl-carrier-protein] reductase (n-C6:0), EC 2.3.1.86, 2.3.1.-, 2.3.1.85, 1.1.1.100
   3-Oxohexanoyl-[acyl-carrier protein] + H+ + NADPH ⇌ NADP+ + (R)-3-Hydroxyhexanoyl-[acyl-carrier protein]  (cytoplasm)
   Genes: G_CUJ10235__46__1 or G_CUJ56907__46__1

100. 3-hydroxyacyl-[acyl-carrier-protein] dehydratase (n-C6:0), EC 2.3.1.85, 4.2.1.58, 2.3.1.86, 4.2.1.59, 2.3.1.-
   (R)-3-Hydroxyhexanoyl-[acyl-carrier protein] → Trans-Hex-2-enoyl-[acyl-carrier protein] + H2O  (cytoplasm)
   Genes: G_CUJ56891__46__1 or G_CUI78785__46__1

101. Enoyl-[acyl-carrier-protein] reductase (NADPH) (n-C6:0), EC 2.3.1.86
   H+ + Trans-Hex-2-enoyl-[acyl-carrier protein] + NADPH → Hexanoyl-ACP (n-C6:0ACP) + NADP+  (cytoplasm)
   Genes: G_CUI69927__46__1

102. 3-oxoacyl-[acyl-carrier-protein] synthase (n-C8:0), EC 2.3.1.86
   H+ + Hexanoyl-ACP (n-C6:0ACP) + Malonyl-[acyl-carrier protein] → CO2 + 3-Oxooctanoyl-[acyl-carrier protein] + Acyl carrier protein  (cytoplasm)
   Genes: G_CUJ10179__46__1

103. 3-oxoacyl-[acyl-carrier-protein] reductase (n-C8:0), EC 2.3.1.86, 2.3.1.-, 2.3.1.85, 1.1.1.100
   H+ + NADPH + 3-Oxooctanoyl-[acyl-carrier protein] ⇌ (R)-3-Hydroxyoctanoyl-[acyl-carrier protein] + NADP+  (cytoplasm)
   Genes: G_CUJ10235__46__1 or G_CUJ56907__46__1

104. 3-hydroxyacyl-[acyl-carrier-protein] dehydratase (n-C8:0), EC 2.3.1.85, 4.2.1.58, 2.3.1.86, 4.2.1.61, 4.2.1.59, 2.3.1.-
   (R)-3-Hydroxyoctanoyl-[acyl-carrier protein] → Trans-Oct-2-enoyl-[acyl-carrier protein] + H2O  (cytoplasm)
   Genes: G_CUI78785__46__1

105. Enoyl-[acyl-carrier-protein] reductase (NADPH) (n-C8:0), EC 2.3.1.86
   H+ + Trans-Oct-2-enoyl-[acyl-carrier protein] + NADPH → NADP+ + Octanoyl-ACP (n-C8:0ACP)  (cytoplasm)
   Genes: G_CUI69927__46__1

106. Enoyl-[acyl-carrier-protein] reductase (NADH) (n-C8:0), EC 2.3.1.-
   H+ + Trans-Oct-2-enoyl-[acyl-carrier protein] + NADH → NAD+ + Octanoyl-ACP (n-C8:0ACP)  (cytoplasm)
   Genes: G_CUI69927__46__1

107. Enoyl-[acyl-carrier-protein] reductase (NADH) (n-C6:0), EC 2.3.1.-
   H+ + Trans-Hex-2-enoyl-[acyl-carrier protein] + NADH → Hexanoyl-ACP (n-C6:0ACP) + NAD+  (cytoplasm)
   Genes: G_CUI69927__46__1

108. Enoyl-[acyl-carrier-protein] reductase (NADH) (n-C4:0), EC 2.3.1.-
   H+ + But-2-enoyl-[acyl-carrier protein] + NADH → NAD+ + Butyryl-ACP (n-C4:0ACP)  (cytoplasm)
   Genes: G_CUI69927__46__1

109. ?-D-xyloside xylohydrolase
   Isoprimeverose + H2O → D-Glucose + D-Xylose  (cytoplasm)
   Genes: G_CUJ67835__46__1

110. Glucose-1-phosphate thymidylyltransferase, EC 2.7.7.24
   H+ + DTTP + D-Glucose 1-phosphate → Diphosphate + DTDPglucose  (cytoplasm)
   Genes: G_CUJ67312__46__1

111. DTDP-4-dehydrorhamnose reductase, EC 1.1.1.133
   H+ + NADPH + DTDP-4-dehydro-6-deoxy-L-mannose → NADP+ + DTDP-L-rhamnose  (cytoplasm)
   Genes: G_CUJ58006__46__1

112. Glutamine-fructose-6-phosphate transaminase, EC 2.6.1.16
   L-Glutamine + D-Fructose 6-phosphate → L-Glutamate + D-Glucosamine 6-phosphate  (cytoplasm)
   Genes: G_CUJ43469__46__1

113. Glutamate racemase, EC 5.1.1.3
   D-Glutamate ⇌ L-Glutamate  (cytoplasm)
   Genes: G_CUI67843__46__1

Genes: G_CUI73516__46__1, G_CUJ43362__46__1, G_CUI31467__46__1, G_CUJ42408__46__1, G_CUJ06757__46__1, G_CUI50889__46__1, G_CUJ10206__46__1, G_CUJ68266__46__1, G_CUJ68221__46__1, G_CUI96322__46__1, G_CUJ68278__46__1, G_CUJ68204__46__1, G_CUI50859__46__1, G_CUI50812__46__1, G_CUJ67873__46__1, G_CUJ53223__46__1, G_CUJ43402__46__1, G_CUI84453__46__1, G_CUI58134__46__1, G_CUI58111__46__1, G_CUJ67890__46__1, G_CUI93352__46__1, G_CUI95332__46__1, G_CUJ65552__46__1, G_CUJ65343__46__1, G_CUJ38285__46__1, G_CUI89628__46__1, G_CUI26270__46__1, G_CUI34650__46__1, G_CUI43992__46__1, G_CUI49394__46__1, G_CUI51407__46__1, G_CUJ51967__46__1, G_CUI72141__46__1, G_CUJ72356__46__1, G_CUJ25731__46__1, G_CUI66879__46__1, G_CUJ53031__46__1, G_CUJ46169__46__1, G_CUJ68189__46__1, G_CUJ04768__46__1, G_CUJ73198__46__1, G_CUJ56926__46__1, G_CUJ56867__46__1, G_CUJ28729__46__1, G_CUI69927__46__1, G_CUJ60695__46__1, G_CUI82821__46__1, G_CUJ10235__46__1, G_CUJ56907__46__1, G_CUI78785__46__1, G_CUJ51466__46__1, G_CUI69910__46__1, G_CUJ10179__46__1, G_CUJ56891__46__1, G_CUJ67835__46__1, G_CUI50764__46__1, G_CUI82632__46__1, G_CUJ68251__46__1, G_CUI99681__46__1, G_CUJ67312__46__1, G_CUJ58006__46__1, G_CUI50787__46__1, G_CUJ67006__46__1, G_CUJ43469__46__1, G_CUI67843__46__1